265669.9 (emmamglass/PATHGENN): Styrene degradation
Organism: Listeria monocytogenes serotype 4b str. F2365
3 reactions and 6 genes.
The model file names no subsystems; reactions are grouped by the subsystem or pathway that their identifiers have in BiGG, VMH, KEGG or MetaCyc, so a group may be only a fragment of its pathway.
The model names genes by KEGG entries, such as fbt:D770_25305. These are probably homologs, not this organism's own genes.

- Acrylamide + H2O -> Acrylate + NH3 in the cytosol. Acrylamidase (EC 3.5.1.4), encoded by fbt:D770_25305 or lmf:LMOf2365_2576 or lagg:B0E33_10030 or lmf:LMOf2365_0866.
- 3-Vinylcatechol + O2 -> 2-Hydroxy-6-oxoocta-2,4,7-trienoate + H+ in the cytosol. rxn03704 (EC 1.13.11.2), encoded by lmf:LMOf2365_0677.
- Acetate + Lactoyl-CoA <-> Acetyl-CoA + L-Lactate in the cytosol. rxn03798 (EC 2.8.3.1), encoded by lmf:LMOf2365_2204.